Nitrogen Metabolism in an organism or community that the file does not name
Subsystem of iSF1195 (SBRG/bigg_models), a genome-scale metabolic model of an organism or community that the file does not name. It holds 8 reactions and 13 genes.

- Nicotinamide adenine dinucleotide - reduced + 2 Nitric oxide + H+ → Nitrous oxide + H2O + Nicotinamide adenine dinucleotide in the cytosol. NADH:flavorubredoxin oxidoreductase (EC 1.7.1.14), encoded by SF2733 and SF2734.
- Ubiquinol-8 [cytosol] + Nitrate [periplasm] → Nitrite [periplasm] + Ubiquinone-8 [cytosol] + H2O [periplasm]. Nitrate reductase (Ubiquinol-8), encoded by (SF2287 and SF2290) and SF2286 and SF2289 and SF2288.
- Nitrite [periplasm] + 3 Ubiquinol-8 [cytosol] + 2 H+ [periplasm] → Ammonium [periplasm] + 3 Ubiquinone-8 [cytosol] + 2 H2O [periplasm]. Nitrite Reductase (Ubiquinole-8, periplasm), encoded by SF4130 and SF4131 and SF4132 and SF4133.
- Nitrite [periplasm] + 3 Menaquinol 8 [cytosol] + 2 H+ [periplasm] → 3 Menaquinone 8 [cytosol] + Ammonium [periplasm] + 2 H2O [periplasm]. Nitrite Reductase (Menaquinole-8, periplasm), encoded by SF4130 and SF4131 and SF4132 and SF4133.
- Menaquinol 8 [cytosol] + Nitrate [periplasm] → Menaquinone 8 [cytosol] + Nitrite [periplasm] + H2O [periplasm]. Nitrate reductase (Menaquinol-8) (periplasm) (EC 1.7.99.4), encoded by (SF2287 and SF2290) and SF2286.
- Nicotinamide adenine dinucleotide - reduced + 2 O2 + 2 Nitric oxide → 2 Nitrate + Nicotinamide adenine dinucleotide + H+ in the cytosol. Nitric oxide dioxygenase (EC 1.14.12.17), encoded by SF2599.
- Nicotinamide adenine dinucleotide phosphate - reduced + 2 Nitric oxide + 2 O2 → 2 Nitrate + Nicotinamide adenine dinucleotide phosphate + H+ in the cytosol. Nitric oxide dioxygenase (EC 1.14.12.17), encoded by SF2599.
- 2 H+ + (-)-Ureidoglycolate + H2O → Glyoxylate + CO2 + 2 Ammonium in the cytosol. Ureidoglycolate hydrolase (EC 3.5.1.116, 3.5.3.19), encoded by SF0444.

Genes: SF2733, SF2734, SF2287, SF2290, SF2286, SF2289, SF2288, SF2599, SF4130, SF4131, SF4132, SF4133, SF0444